Glycerophospholipid metabolism in Saccharomyces cerevisiae S288C (part 1 of 9)
Subsystem of wMC1 (hongzhonglu/digital_cell_course), a genome-scale metabolic model of Saccharomyces cerevisiae S288C. It holds 778 reactions and 41 genes.
The model file names no subsystems; reactions are grouped by the subsystem or pathway that their identifiers have in BiGG, VMH, KEGG or MetaCyc, so a group may be only a fragment of its pathway.

1. ethanolamine kinase (arm) (arm_r_0368)
   ATP + ethanolamine → pmet_r_0368  (cytoplasm)
   Genes: EKI1 [YDR147W] or CKI1 [YLR133W]

2. glycerol-3-phosphate dehydrogenase (NAD) (arm) (arm_r_0491)
   dihydroxyacetone phosphate + H+ + NADH → pmet_r_0491  (cytoplasm)
   Genes: GPD1 [YDL022W] or GPD2 [YOL059W]

3. glycerophosphodiester phosphodiesterase (glycerophosphocholine) (No1) (r_0497No1)
   H2O + sn-glycero-3-phosphocholine + 1.26263e-06 prot_Q02979 → choline + glycerol 3-phosphate + H+  (cytoplasm)
   Genes: GDE1 [YPL110C]

4. choline kinase (No1) (r_0273No1)
   ATP + choline + 0.000108932 prot_P20485 → ADP + choline phosphate + H+  (cytoplasm)
   Genes: CKI1 [YLR133W]

5. choline phosphate cytididyltransferase (No1) (r_0274No1)
   choline phosphate + CTP + H+ + 8.34168e-06 prot_P13259 → CDP-choline + diphosphate  (cytoplasm)
   Genes: PCT1 [YGR202C]

6. phosphoethanolamine cytidyltransferase (No1) (r_0885No1)
   CTP + H+ + O-phosphoethanolamine + 0.000241546 prot_P33412 → CDP-ethanolamine + diphosphate  (cytoplasm)
   Genes: ECT1 [YGR007W]

7. glycerol-3-phosphate acyltransferase (16:0), ER membrane (arm) (arm_r_2308)
   palmitoyl-CoA + glycerol 3-phosphate → pmet_r_2308  (endoplasmic reticulum membrane)
   Genes: SCT1 [YBL011W] or GPT2 [YKR067W]

8. glycerol-3-phosphate acyltransferase (16:1), ER membrane (arm) (arm_r_2309)
   palmitoleoyl-CoA(4-) + glycerol 3-phosphate → pmet_r_2309  (endoplasmic reticulum membrane)
   Genes: SCT1 [YBL011W] or GPT2 [YKR067W]

9. glycerol-3-phosphate acyltransferase (18:0), ER membrane (No1) (r_2310No1)
   stearoyl-CoA [endoplasmic reticulum membrane] + glycerol 3-phosphate [endoplasmic reticulum membrane] + 0.0030259 prot_P36148 [cytoplasm] → coenzyme A [endoplasmic reticulum membrane] + 1-acyl-sn-glycerol 3-phosphate (18:0) [endoplasmic reticulum membrane]
   Genes: GPT2 [YKR067W]

10. 1-acyl-sn-glycerol-3-phosphate acyltransferase (1-18:0, 2-16:1), ER membrane (No1) (r_2336No1)
   palmitoleoyl-CoA(4-) [endoplasmic reticulum membrane] + 1-acyl-sn-glycerol 3-phosphate (18:0) [endoplasmic reticulum membrane] + 8.23045e-06 prot_Q08548 [cytoplasm] → coenzyme A [endoplasmic reticulum membrane] + phosphatidate (1-18:0, 2-16:1) [endoplasmic reticulum membrane]
   Genes: ALE1 [YOR175C]

11. PA phosphatase (1-18:0, 2-16:1), ER membrane (No1) (r_2348No1)
   H2O [endoplasmic reticulum membrane] + phosphatidate (1-18:0, 2-16:1) [endoplasmic reticulum membrane] + 2.40015e-05 prot_P32567 [cytoplasm] → phosphate [endoplasmic reticulum membrane] + diglyceride (1-18:0, 2-16:1) [endoplasmic reticulum membrane]
   Genes: PAH1 [YMR165C]

12. DAG kinase (1-18:0, 2-16:1), ER membrane (No1) (r_2514No1)
   diglyceride (1-18:0, 2-16:1) [endoplasmic reticulum membrane] + CTP [endoplasmic reticulum membrane] + 1.38889e-05 prot_Q12382 [cytoplasm] → H+ [endoplasmic reticulum membrane] + phosphatidate (1-18:0, 2-16:1) [endoplasmic reticulum membrane] + CDP [endoplasmic reticulum membrane]
   Genes: DGK1 [YOR311C]

13. CDP-diacylglycerol synthase (1-18:0, 2-16:1), ER membrane (No1) (r_2434No1)
   H+ [endoplasmic reticulum membrane] + phosphatidate (1-18:0, 2-16:1) [endoplasmic reticulum membrane] + CTP [endoplasmic reticulum membrane] + 3.1141e-05 prot_P38221 [cytoplasm] → diphosphate [endoplasmic reticulum membrane] + CDP-diacylglycerol (1-18:0, 2-16:1) [endoplasmic reticulum membrane]
   Genes: CDS1 [YBR029C]

14. PS synthase (1-18:0, 2-16:1), ER membrane (No1) (r_2448No1)
   CDP-diacylglycerol (1-18:0, 2-16:1) [endoplasmic reticulum membrane] + L-serine [endoplasmic reticulum membrane] + 8.54701e-07 prot_P08456 [cytoplasm] → H+ [endoplasmic reticulum membrane] + CMP [endoplasmic reticulum membrane] + phosphatidyl-L-serine (1-18:0, 2-16:1) [endoplasmic reticulum membrane]
   Genes: CHO1 [YER026C]

15. PI synthase (1-18:0, 2-16:1), ER membrane (No1) (r_2456No1)
   CDP-diacylglycerol (1-18:0, 2-16:1) [endoplasmic reticulum membrane] + myo-inositol [endoplasmic reticulum membrane] + 0.000612745 prot_P06197 [cytoplasm] → H+ [endoplasmic reticulum membrane] + CMP [endoplasmic reticulum membrane] + 1-phosphatidyl-1D-myo-inositol (1-18:0, 2-16:1) [endoplasmic reticulum membrane]
   Genes: PIS1 [YPR113W]

16. CDP-diacylglycerol synthase (1-18:0, 2-16:1), ER membrane (reversible) (No1) (r_2434_REVNo1)
   diphosphate [endoplasmic reticulum membrane] + CDP-diacylglycerol (1-18:0, 2-16:1) [endoplasmic reticulum membrane] + 3.1141e-05 prot_P38221 [cytoplasm] → H+ [endoplasmic reticulum membrane] + phosphatidate (1-18:0, 2-16:1) [endoplasmic reticulum membrane] + CTP [endoplasmic reticulum membrane]
   Genes: CDS1 [YBR029C]

17. CDP-diacylglycerol synthase (1-16:0, 2-16:1), ER membrane (No1) (r_2432No1)
   H+ [endoplasmic reticulum membrane] + phosphatidate (1-16:0, 2-16:1) [endoplasmic reticulum membrane] + CTP [endoplasmic reticulum membrane] + 3.1141e-05 prot_P38221 [cytoplasm] → diphosphate [endoplasmic reticulum membrane] + CDP-diacylglycerol (1-16:0, 2-16:1) [endoplasmic reticulum membrane]
   Genes: CDS1 [YBR029C]

18. PS synthase (1-16:0, 2-16:1), ER membrane (No1) (r_2446No1)
   CDP-diacylglycerol (1-16:0, 2-16:1) [endoplasmic reticulum membrane] + L-serine [endoplasmic reticulum membrane] + 8.54701e-07 prot_P08456 [cytoplasm] → H+ [endoplasmic reticulum membrane] + CMP [endoplasmic reticulum membrane] + phosphatidyl-L-serine (1-16:0, 2-16:1) [endoplasmic reticulum membrane]
   Genes: CHO1 [YER026C]

19. PI synthase (1-16:0, 2-16:1), ER membrane (No1) (r_2454No1)
   CDP-diacylglycerol (1-16:0, 2-16:1) [endoplasmic reticulum membrane] + myo-inositol [endoplasmic reticulum membrane] + 0.000612745 prot_P06197 [cytoplasm] → H+ [endoplasmic reticulum membrane] + CMP [endoplasmic reticulum membrane] + 1-phosphatidyl-1D-myo-inositol (1-16:0, 2-16:1) [endoplasmic reticulum membrane]
   Genes: PIS1 [YPR113W]

20. CDP-diacylglycerol synthase (1-16:0, 2-16:1), ER membrane (reversible) (No1) (r_2432_REVNo1)
   diphosphate [endoplasmic reticulum membrane] + CDP-diacylglycerol (1-16:0, 2-16:1) [endoplasmic reticulum membrane] + 3.1141e-05 prot_P38221 [cytoplasm] → H+ [endoplasmic reticulum membrane] + phosphatidate (1-16:0, 2-16:1) [endoplasmic reticulum membrane] + CTP [endoplasmic reticulum membrane]
   Genes: CDS1 [YBR029C]

21. PA phosphatase (1-16:0, 2-16:1), ER membrane (No1) (r_2344No1)
   H2O [endoplasmic reticulum membrane] + phosphatidate (1-16:0, 2-16:1) [endoplasmic reticulum membrane] + 2.40015e-05 prot_P32567 [cytoplasm] → phosphate [endoplasmic reticulum membrane] + diglyceride (1-16:0, 2-16:1) [endoplasmic reticulum membrane]
   Genes: PAH1 [YMR165C]

22. DAG kinase (1-16:0, 2-16:1), ER membrane (No1) (r_2512No1)
   diglyceride (1-16:0, 2-16:1) [endoplasmic reticulum membrane] + CTP [endoplasmic reticulum membrane] + 1.38889e-05 prot_Q12382 [cytoplasm] → H+ [endoplasmic reticulum membrane] + phosphatidate (1-16:0, 2-16:1) [endoplasmic reticulum membrane] + CDP [endoplasmic reticulum membrane]
   Genes: DGK1 [YOR311C]

23. ethanolaminephosphotransferase (1-16:0, 2-16:1), ER membrane (No1) (r_2520No1)
   diglyceride (1-16:0, 2-16:1) [endoplasmic reticulum membrane] + CDP-ethanolamine [endoplasmic reticulum membrane] + 0.00469755 prot_P22140 [cytoplasm] → H+ [endoplasmic reticulum membrane] + CMP [endoplasmic reticulum membrane] + phosphatidylethanolamine (1-16:0, 2-16:1) [endoplasmic reticulum membrane]
   Genes: EPT1 [YHR123W]

24. PE methyltransferase (1-16:0, 2-16:1), ER membrane (arm) (arm_r_2488)
   phosphatidylethanolamine (1-16:0, 2-16:1) + S-adenosyl-L-methionine → pmet_r_2488  (endoplasmic reticulum membrane)
   Genes: CHO2 [YGR157W] or OPI3 [YJR073C]

25. cholinephosphotransferase (1-16:0, 2-16:1), ER membrane (arm) (arm_r_2528)
   diglyceride (1-16:0, 2-16:1) + CDP-choline → pmet_r_2528  (endoplasmic reticulum membrane)
   Genes: EPT1 [YHR123W] or CPT1 [YNL130C]

26. CDP-diacylglycerol synthase (1-16:1, 2-16:1), ER membrane (No1) (r_2433No1)
   H+ [endoplasmic reticulum membrane] + phosphatidate (1-16:1, 2-16:1) [endoplasmic reticulum membrane] + CTP [endoplasmic reticulum membrane] + 3.1141e-05 prot_P38221 [cytoplasm] → diphosphate [endoplasmic reticulum membrane] + CDP-diacylglycerol (1-16:1, 2-16:1) [endoplasmic reticulum membrane]
   Genes: CDS1 [YBR029C]

27. PS synthase (1-16:1, 2-16:1), ER membrane (No1) (r_2447No1)
   CDP-diacylglycerol (1-16:1, 2-16:1) [endoplasmic reticulum membrane] + L-serine [endoplasmic reticulum membrane] + 8.54701e-07 prot_P08456 [cytoplasm] → H+ [endoplasmic reticulum membrane] + CMP [endoplasmic reticulum membrane] + phosphatidyl-L-serine (1-16:1, 2-16:1) [endoplasmic reticulum membrane]
   Genes: CHO1 [YER026C]

28. PI synthase (1-16:1, 2-16:1), ER membrane (No1) (r_2455No1)
   CDP-diacylglycerol (1-16:1, 2-16:1) [endoplasmic reticulum membrane] + myo-inositol [endoplasmic reticulum membrane] + 0.000612745 prot_P06197 [cytoplasm] → H+ [endoplasmic reticulum membrane] + CMP [endoplasmic reticulum membrane] + 1-phosphatidyl-1D-myo-inositol (1-16:1, 2-16:1) [endoplasmic reticulum membrane]
   Genes: PIS1 [YPR113W]

29. CDP-diacylglycerol synthase (1-16:1, 2-16:1), ER membrane (reversible) (No1) (r_2433_REVNo1)
   diphosphate [endoplasmic reticulum membrane] + CDP-diacylglycerol (1-16:1, 2-16:1) [endoplasmic reticulum membrane] + 3.1141e-05 prot_P38221 [cytoplasm] → H+ [endoplasmic reticulum membrane] + phosphatidate (1-16:1, 2-16:1) [endoplasmic reticulum membrane] + CTP [endoplasmic reticulum membrane]
   Genes: CDS1 [YBR029C]

30. PA phosphatase (1-16:1, 2-16:1), ER membrane (No1) (r_2346No1)
   H2O [endoplasmic reticulum membrane] + phosphatidate (1-16:1, 2-16:1) [endoplasmic reticulum membrane] + 2.40015e-05 prot_P32567 [cytoplasm] → phosphate [endoplasmic reticulum membrane] + diglyceride (1-16:1, 2-16:1) [endoplasmic reticulum membrane]
   Genes: PAH1 [YMR165C]

31. DAG kinase (1-16:1, 2-16:1), ER membrane (No1) (r_2513No1)
   diglyceride (1-16:1, 2-16:1) [endoplasmic reticulum membrane] + CTP [endoplasmic reticulum membrane] + 1.38889e-05 prot_Q12382 [cytoplasm] → H+ [endoplasmic reticulum membrane] + phosphatidate (1-16:1, 2-16:1) [endoplasmic reticulum membrane] + CDP [endoplasmic reticulum membrane]
   Genes: DGK1 [YOR311C]

32. ethanolaminephosphotransferase (1-16:1, 2-16:1), ER membrane (No1) (r_2521No1)
   diglyceride (1-16:1, 2-16:1) [endoplasmic reticulum membrane] + CDP-ethanolamine [endoplasmic reticulum membrane] + 0.00469755 prot_P22140 [cytoplasm] → H+ [endoplasmic reticulum membrane] + CMP [endoplasmic reticulum membrane] + phosphatidylethanolamine (1-16:1, 2-16:1) [endoplasmic reticulum membrane]
   Genes: EPT1 [YHR123W]

33. PE methyltransferase (1-16:1, 2-16:1), ER membrane (arm) (arm_r_2489)
   S-adenosyl-L-methionine + phosphatidylethanolamine (1-16:1, 2-16:1) → pmet_r_2489  (endoplasmic reticulum membrane)
   Genes: CHO2 [YGR157W] or OPI3 [YJR073C]

34. cholinephosphotransferase (1-16:1, 2-16:1), ER membrane (arm) (arm_r_2529)
   diglyceride (1-16:1, 2-16:1) + CDP-choline → pmet_r_2529  (endoplasmic reticulum membrane)
   Genes: EPT1 [YHR123W] or CPT1 [YNL130C]

35. CDP-diacylglycerol synthase (1-18:1, 2-16:1), ER membrane (No1) (r_2435No1)
   H+ [endoplasmic reticulum membrane] + phosphatidate (1-18:1, 2-16:1) [endoplasmic reticulum membrane] + CTP [endoplasmic reticulum membrane] + 3.1141e-05 prot_P38221 [cytoplasm] → diphosphate [endoplasmic reticulum membrane] + CDP-diacylglycerol (1-18:1, 2-16:1) [endoplasmic reticulum membrane]
   Genes: CDS1 [YBR029C]

36. PS synthase (1-18:1, 2-16:1), ER membrane (No1) (r_2449No1)
   CDP-diacylglycerol (1-18:1, 2-16:1) [endoplasmic reticulum membrane] + L-serine [endoplasmic reticulum membrane] + 8.54701e-07 prot_P08456 [cytoplasm] → H+ [endoplasmic reticulum membrane] + CMP [endoplasmic reticulum membrane] + phosphatidyl-L-serine (1-18:1, 2-16:1) [endoplasmic reticulum membrane]
   Genes: CHO1 [YER026C]

37. PI synthase (1-18:1, 2-16:1), ER membrane (No1) (r_2457No1)
   CDP-diacylglycerol (1-18:1, 2-16:1) [endoplasmic reticulum membrane] + myo-inositol [endoplasmic reticulum membrane] + 0.000612745 prot_P06197 [cytoplasm] → H+ [endoplasmic reticulum membrane] + CMP [endoplasmic reticulum membrane] + 1-phosphatidyl-1D-myo-inositol (1-18:1, 2-16:1) [endoplasmic reticulum membrane]
   Genes: PIS1 [YPR113W]

38. CDP-diacylglycerol synthase (1-18:1, 2-16:1), ER membrane (reversible) (No1) (r_2435_REVNo1)
   diphosphate [endoplasmic reticulum membrane] + CDP-diacylglycerol (1-18:1, 2-16:1) [endoplasmic reticulum membrane] + 3.1141e-05 prot_P38221 [cytoplasm] → H+ [endoplasmic reticulum membrane] + phosphatidate (1-18:1, 2-16:1) [endoplasmic reticulum membrane] + CTP [endoplasmic reticulum membrane]
   Genes: CDS1 [YBR029C]

39. PA phosphatase (1-18:1, 2-16:1), ER membrane (No1) (r_2350No1)
   H2O [endoplasmic reticulum membrane] + phosphatidate (1-18:1, 2-16:1) [endoplasmic reticulum membrane] + 2.40015e-05 prot_P32567 [cytoplasm] → phosphate [endoplasmic reticulum membrane] + diglyceride (1-18:1, 2-16:1) [endoplasmic reticulum membrane]
   Genes: PAH1 [YMR165C]

40. DAG kinase (1-18:1, 2-16:1), ER membrane (No1) (r_2515No1)
   diglyceride (1-18:1, 2-16:1) [endoplasmic reticulum membrane] + CTP [endoplasmic reticulum membrane] + 1.38889e-05 prot_Q12382 [cytoplasm] → H+ [endoplasmic reticulum membrane] + phosphatidate (1-18:1, 2-16:1) [endoplasmic reticulum membrane] + CDP [endoplasmic reticulum membrane]
   Genes: DGK1 [YOR311C]

41. ethanolaminephosphotransferase (1-18:1, 2-16:1), ER membrane (No1) (r_2523No1)
   diglyceride (1-18:1, 2-16:1) [endoplasmic reticulum membrane] + CDP-ethanolamine [endoplasmic reticulum membrane] + 0.00469755 prot_P22140 [cytoplasm] → H+ [endoplasmic reticulum membrane] + CMP [endoplasmic reticulum membrane] + phosphatidylethanolamine (1-18:1, 2-16:1) [endoplasmic reticulum membrane]
   Genes: EPT1 [YHR123W]

42. PE methyltransferase (1-18:1, 2-16:1), ER membrane (arm) (arm_r_2491)
   S-adenosyl-L-methionine + phosphatidylethanolamine (1-18:1, 2-16:1) → pmet_r_2491  (endoplasmic reticulum membrane)
   Genes: CHO2 [YGR157W] or OPI3 [YJR073C]

43. cholinephosphotransferase (1-18:1, 2-16:1), ER membrane (arm) (arm_r_2531)
   diglyceride (1-18:1, 2-16:1) + CDP-choline → pmet_r_2531  (endoplasmic reticulum membrane)
   Genes: EPT1 [YHR123W] or CPT1 [YNL130C]

44. CDP-diacylglycerol synthase (1-16:0, 2-18:1), ER membrane (No1) (r_2436No1)
   H+ [endoplasmic reticulum membrane] + phosphatidate (1-16:0, 2-18:1) [endoplasmic reticulum membrane] + CTP [endoplasmic reticulum membrane] + 3.1141e-05 prot_P38221 [cytoplasm] → diphosphate [endoplasmic reticulum membrane] + CDP-diacylglycerol (1-16:0, 2-18:1) [endoplasmic reticulum membrane]
   Genes: CDS1 [YBR029C]

45. PS synthase (1-16:0, 2-18:1), ER membrane (No1) (r_2450No1)
   CDP-diacylglycerol (1-16:0, 2-18:1) [endoplasmic reticulum membrane] + L-serine [endoplasmic reticulum membrane] + 8.54701e-07 prot_P08456 [cytoplasm] → H+ [endoplasmic reticulum membrane] + CMP [endoplasmic reticulum membrane] + phosphatidyl-L-serine (1-16:0, 2-18:1) [endoplasmic reticulum membrane]
   Genes: CHO1 [YER026C]

46. PI synthase (1-16:0, 2-18:1), ER membrane (No1) (r_2458No1)
   CDP-diacylglycerol (1-16:0, 2-18:1) [endoplasmic reticulum membrane] + myo-inositol [endoplasmic reticulum membrane] + 0.000612745 prot_P06197 [cytoplasm] → H+ [endoplasmic reticulum membrane] + CMP [endoplasmic reticulum membrane] + 1-phosphatidyl-1D-myo-inositol (1-16:0, 2-18:1) [endoplasmic reticulum membrane]
   Genes: PIS1 [YPR113W]

47. CDP-diacylglycerol synthase (1-16:0, 2-18:1), ER membrane (reversible) (No1) (r_2436_REVNo1)
   diphosphate [endoplasmic reticulum membrane] + CDP-diacylglycerol (1-16:0, 2-18:1) [endoplasmic reticulum membrane] + 3.1141e-05 prot_P38221 [cytoplasm] → H+ [endoplasmic reticulum membrane] + phosphatidate (1-16:0, 2-18:1) [endoplasmic reticulum membrane] + CTP [endoplasmic reticulum membrane]
   Genes: CDS1 [YBR029C]

48. PA phosphatase (1-16:0, 2-18:1), ER membrane (No1) (r_2345No1)
   H2O [endoplasmic reticulum membrane] + phosphatidate (1-16:0, 2-18:1) [endoplasmic reticulum membrane] + 2.40015e-05 prot_P32567 [cytoplasm] → phosphate [endoplasmic reticulum membrane] + diglyceride (1-16:0, 2-18:1) [endoplasmic reticulum membrane]
   Genes: PAH1 [YMR165C]

49. DAG kinase (1-16:0, 2-18:1), ER membrane (No1) (r_2516No1)
   diglyceride (1-16:0, 2-18:1) [endoplasmic reticulum membrane] + CTP [endoplasmic reticulum membrane] + 1.38889e-05 prot_Q12382 [cytoplasm] → H+ [endoplasmic reticulum membrane] + phosphatidate (1-16:0, 2-18:1) [endoplasmic reticulum membrane] + CDP [endoplasmic reticulum membrane]
   Genes: DGK1 [YOR311C]

50. ethanolaminephosphotransferase (1-16:0, 2-18:1), ER membrane (No1) (r_2524No1)
   diglyceride (1-16:0, 2-18:1) [endoplasmic reticulum membrane] + CDP-ethanolamine [endoplasmic reticulum membrane] + 0.00469755 prot_P22140 [cytoplasm] → H+ [endoplasmic reticulum membrane] + CMP [endoplasmic reticulum membrane] + phosphatidylethanolamine (1-16:0, 2-18:1) [endoplasmic reticulum membrane]
   Genes: EPT1 [YHR123W]

51. PE methyltransferase (1-16:0, 2-18:1), ER membrane (arm) (arm_r_2492)
   S-adenosyl-L-methionine + phosphatidylethanolamine (1-16:0, 2-18:1) → pmet_r_2492  (endoplasmic reticulum membrane)
   Genes: CHO2 [YGR157W] or OPI3 [YJR073C]

52. cholinephosphotransferase (1-16:0, 2-18:1), ER membrane (arm) (arm_r_2532)
   diglyceride (1-16:0, 2-18:1) + CDP-choline → pmet_r_2532  (endoplasmic reticulum membrane)
   Genes: EPT1 [YHR123W] or CPT1 [YNL130C]

53. CDP-diacylglycerol synthase (1-16:1, 2-18:1), ER membrane (No1) (r_2437No1)
   H+ [endoplasmic reticulum membrane] + phosphatidate (1-16:1, 2-18:1) [endoplasmic reticulum membrane] + CTP [endoplasmic reticulum membrane] + 3.1141e-05 prot_P38221 [cytoplasm] → diphosphate [endoplasmic reticulum membrane] + CDP-diacylglycerol (1-16:1, 2-18:1) [endoplasmic reticulum membrane]
   Genes: CDS1 [YBR029C]

54. PS synthase (1-16:1, 2-18:1), ER membrane (No1) (r_2451No1)
   CDP-diacylglycerol (1-16:1, 2-18:1) [endoplasmic reticulum membrane] + L-serine [endoplasmic reticulum membrane] + 8.54701e-07 prot_P08456 [cytoplasm] → H+ [endoplasmic reticulum membrane] + CMP [endoplasmic reticulum membrane] + phosphatidyl-L-serine (1-16:1, 2-18:1) [endoplasmic reticulum membrane]
   Genes: CHO1 [YER026C]

55. PI synthase (1-16:1, 2-18:1), ER membrane (No1) (r_2459No1)
   CDP-diacylglycerol (1-16:1, 2-18:1) [endoplasmic reticulum membrane] + myo-inositol [endoplasmic reticulum membrane] + 0.000612745 prot_P06197 [cytoplasm] → H+ [endoplasmic reticulum membrane] + CMP [endoplasmic reticulum membrane] + 1-phosphatidyl-1D-myo-inositol (1-16:1, 2-18:1) [endoplasmic reticulum membrane]
   Genes: PIS1 [YPR113W]

56. CDP-diacylglycerol synthase (1-16:1, 2-18:1), ER membrane (reversible) (No1) (r_2437_REVNo1)
   diphosphate [endoplasmic reticulum membrane] + CDP-diacylglycerol (1-16:1, 2-18:1) [endoplasmic reticulum membrane] + 3.1141e-05 prot_P38221 [cytoplasm] → H+ [endoplasmic reticulum membrane] + phosphatidate (1-16:1, 2-18:1) [endoplasmic reticulum membrane] + CTP [endoplasmic reticulum membrane]
   Genes: CDS1 [YBR029C]

57. PA phosphatase (1-16:1, 2-18:1), ER membrane (No1) (r_2347No1)
   H2O [endoplasmic reticulum membrane] + phosphatidate (1-16:1, 2-18:1) [endoplasmic reticulum membrane] + 2.40015e-05 prot_P32567 [cytoplasm] → phosphate [endoplasmic reticulum membrane] + diglyceride (1-16:1, 2-18:1) [endoplasmic reticulum membrane]
   Genes: PAH1 [YMR165C]

58. DAG kinase (1-16:1, 2-18:1), ER membrane (No1) (r_2517No1)
   diglyceride (1-16:1, 2-18:1) [endoplasmic reticulum membrane] + CTP [endoplasmic reticulum membrane] + 1.38889e-05 prot_Q12382 [cytoplasm] → H+ [endoplasmic reticulum membrane] + phosphatidate (1-16:1, 2-18:1) [endoplasmic reticulum membrane] + CDP [endoplasmic reticulum membrane]
   Genes: DGK1 [YOR311C]

59. ethanolaminephosphotransferase (1-16:1, 2-18:1), ER membrane (No1) (r_2525No1)
   diglyceride (1-16:1, 2-18:1) [endoplasmic reticulum membrane] + CDP-ethanolamine [endoplasmic reticulum membrane] + 0.00469755 prot_P22140 [cytoplasm] → H+ [endoplasmic reticulum membrane] + CMP [endoplasmic reticulum membrane] + phosphatidylethanolamine (1-16:1, 2-18:1) [endoplasmic reticulum membrane]
   Genes: EPT1 [YHR123W]

60. PE methyltransferase (1-16:1, 2-18:1), ER membrane (arm) (arm_r_2493)
   S-adenosyl-L-methionine + phosphatidylethanolamine (1-16:1, 2-18:1) → pmet_r_2493  (endoplasmic reticulum membrane)
   Genes: CHO2 [YGR157W] or OPI3 [YJR073C]

61. cholinephosphotransferase (1-16:1, 2-18:1), ER membrane (arm) (arm_r_2533)
   diglyceride (1-16:1, 2-18:1) + CDP-choline → pmet_r_2533  (endoplasmic reticulum membrane)
   Genes: EPT1 [YHR123W] or CPT1 [YNL130C]

62. CDP-diacylglycerol synthase (1-18:0, 2-18:1), ER membrane (No1) (r_2438No1)
   H+ [endoplasmic reticulum membrane] + phosphatidate (1-18:0, 2-18:1) [endoplasmic reticulum membrane] + CTP [endoplasmic reticulum membrane] + 3.1141e-05 prot_P38221 [cytoplasm] → diphosphate [endoplasmic reticulum membrane] + CDP-diacylglycerol (1-18:0, 2-18:1) [endoplasmic reticulum membrane]
   Genes: CDS1 [YBR029C]

63. PS synthase (1-18:0, 2-18:1), ER membrane (No1) (r_2452No1)
   CDP-diacylglycerol (1-18:0, 2-18:1) [endoplasmic reticulum membrane] + L-serine [endoplasmic reticulum membrane] + 8.54701e-07 prot_P08456 [cytoplasm] → H+ [endoplasmic reticulum membrane] + CMP [endoplasmic reticulum membrane] + phosphatidyl-L-serine (1-18:0, 2-18:1) [endoplasmic reticulum membrane]
   Genes: CHO1 [YER026C]

64. PI synthase (1-18:0, 2-18:1), ER membrane (No1) (r_2460No1)
   CDP-diacylglycerol (1-18:0, 2-18:1) [endoplasmic reticulum membrane] + myo-inositol [endoplasmic reticulum membrane] + 0.000612745 prot_P06197 [cytoplasm] → H+ [endoplasmic reticulum membrane] + CMP [endoplasmic reticulum membrane] + 1-phosphatidyl-1D-myo-inositol (1-18:0, 2-18:1) [endoplasmic reticulum membrane]
   Genes: PIS1 [YPR113W]

65. CDP-diacylglycerol synthase (1-18:0, 2-18:1), ER membrane (reversible) (No1) (r_2438_REVNo1)
   diphosphate [endoplasmic reticulum membrane] + CDP-diacylglycerol (1-18:0, 2-18:1) [endoplasmic reticulum membrane] + 3.1141e-05 prot_P38221 [cytoplasm] → H+ [endoplasmic reticulum membrane] + phosphatidate (1-18:0, 2-18:1) [endoplasmic reticulum membrane] + CTP [endoplasmic reticulum membrane]
   Genes: CDS1 [YBR029C]

66. PA phosphatase (1-18:0, 2-18:1), ER membrane (No1) (r_2349No1)
   H2O [endoplasmic reticulum membrane] + phosphatidate (1-18:0, 2-18:1) [endoplasmic reticulum membrane] + 2.40015e-05 prot_P32567 [cytoplasm] → phosphate [endoplasmic reticulum membrane] + diglyceride (1-18:0, 2-18:1) [endoplasmic reticulum membrane]
   Genes: PAH1 [YMR165C]

67. DAG kinase (1-18:0, 2-18:1), ER membrane (No1) (r_2518No1)
   diglyceride (1-18:0, 2-18:1) [endoplasmic reticulum membrane] + CTP [endoplasmic reticulum membrane] + 1.38889e-05 prot_Q12382 [cytoplasm] → H+ [endoplasmic reticulum membrane] + phosphatidate (1-18:0, 2-18:1) [endoplasmic reticulum membrane] + CDP [endoplasmic reticulum membrane]
   Genes: DGK1 [YOR311C]

68. ethanolaminephosphotransferase (1-18:0, 2-18:1), ER membrane (No1) (r_2526No1)
   diglyceride (1-18:0, 2-18:1) [endoplasmic reticulum membrane] + CDP-ethanolamine [endoplasmic reticulum membrane] + 0.00469755 prot_P22140 [cytoplasm] → H+ [endoplasmic reticulum membrane] + CMP [endoplasmic reticulum membrane] + phosphatidylethanolamine (1-18:0, 2-18:1) [endoplasmic reticulum membrane]
   Genes: EPT1 [YHR123W]

69. PE methyltransferase (1-18:0, 2-18:1), ER membrane (arm) (arm_r_2494)
   S-adenosyl-L-methionine + phosphatidylethanolamine (1-18:0, 2-18:1) → pmet_r_2494  (endoplasmic reticulum membrane)
   Genes: CHO2 [YGR157W] or OPI3 [YJR073C]

70. cholinephosphotransferase (1-18:0, 2-18:1), ER membrane (arm) (arm_r_2534)
   diglyceride (1-18:0, 2-18:1) + CDP-choline → pmet_r_2534  (endoplasmic reticulum membrane)
   Genes: EPT1 [YHR123W] or CPT1 [YNL130C]

71. CDP-diacylglycerol synthase (1-18:1, 2-18:1), ER membrane (No1) (r_2439No1)
   H+ [endoplasmic reticulum membrane] + phosphatidate (1-18:1, 2-18:1) [endoplasmic reticulum membrane] + CTP [endoplasmic reticulum membrane] + 3.1141e-05 prot_P38221 [cytoplasm] → diphosphate [endoplasmic reticulum membrane] + CDP-diacylglycerol (1-18:1, 2-18:1) [endoplasmic reticulum membrane]
   Genes: CDS1 [YBR029C]

72. PS synthase (1-18:1, 2-18:1), ER membrane (No1) (r_2453No1)
   CDP-diacylglycerol (1-18:1, 2-18:1) [endoplasmic reticulum membrane] + L-serine [endoplasmic reticulum membrane] + 8.54701e-07 prot_P08456 [cytoplasm] → H+ [endoplasmic reticulum membrane] + CMP [endoplasmic reticulum membrane] + phosphatidyl-L-serine (1-18:1, 2-18:1) [endoplasmic reticulum membrane]
   Genes: CHO1 [YER026C]

73. PI synthase (1-18:1, 2-18:1), ER membrane (No1) (r_2461No1)
   CDP-diacylglycerol (1-18:1, 2-18:1) [endoplasmic reticulum membrane] + myo-inositol [endoplasmic reticulum membrane] + 0.000612745 prot_P06197 [cytoplasm] → H+ [endoplasmic reticulum membrane] + CMP [endoplasmic reticulum membrane] + 1-phosphatidyl-1D-myo-inositol (1-18:1, 2-18:1) [endoplasmic reticulum membrane]
   Genes: PIS1 [YPR113W]

74. CDP-diacylglycerol synthase (1-18:1, 2-18:1), ER membrane (reversible) (No1) (r_2439_REVNo1)
   diphosphate [endoplasmic reticulum membrane] + CDP-diacylglycerol (1-18:1, 2-18:1) [endoplasmic reticulum membrane] + 3.1141e-05 prot_P38221 [cytoplasm] → H+ [endoplasmic reticulum membrane] + phosphatidate (1-18:1, 2-18:1) [endoplasmic reticulum membrane] + CTP [endoplasmic reticulum membrane]
   Genes: CDS1 [YBR029C]

75. PA phosphatase (1-18:1, 2-18:1), ER membrane (No1) (r_2351No1)
   H2O [endoplasmic reticulum membrane] + phosphatidate (1-18:1, 2-18:1) [endoplasmic reticulum membrane] + 2.40015e-05 prot_P32567 [cytoplasm] → phosphate [endoplasmic reticulum membrane] + diglyceride (1-18:1, 2-18:1) [endoplasmic reticulum membrane]
   Genes: PAH1 [YMR165C]

76. DAG kinase (1-18:1, 2-18:1), ER membrane (No1) (r_2519No1)
   diglyceride (1-18:1, 2-18:1) [endoplasmic reticulum membrane] + CTP [endoplasmic reticulum membrane] + 1.38889e-05 prot_Q12382 [cytoplasm] → H+ [endoplasmic reticulum membrane] + phosphatidate (1-18:1, 2-18:1) [endoplasmic reticulum membrane] + CDP [endoplasmic reticulum membrane]
   Genes: DGK1 [YOR311C]

77. ethanolaminephosphotransferase (1-18:1, 2-18:1), ER membrane (No1) (r_2527No1)
   diglyceride (1-18:1, 2-18:1) [endoplasmic reticulum membrane] + CDP-ethanolamine [endoplasmic reticulum membrane] + 0.00469755 prot_P22140 [cytoplasm] → H+ [endoplasmic reticulum membrane] + CMP [endoplasmic reticulum membrane] + phosphatidylethanolamine (1-18:1, 2-18:1) [endoplasmic reticulum membrane]
   Genes: EPT1 [YHR123W]

78. PE methyltransferase (1-18:1, 2-18:1), ER membrane (arm) (arm_r_2495)
   S-adenosyl-L-methionine + phosphatidylethanolamine (1-18:1, 2-18:1) → pmet_r_2495  (endoplasmic reticulum membrane)
   Genes: CHO2 [YGR157W] or OPI3 [YJR073C]

79. cholinephosphotransferase (1-18:1, 2-18:1), ER membrane (arm) (arm_r_2535)
   diglyceride (1-18:1, 2-18:1) + CDP-choline → pmet_r_2535  (endoplasmic reticulum membrane)
   Genes: EPT1 [YHR123W] or CPT1 [YNL130C]

80. ethanolaminephosphotransferase (1-18:0, 2-16:1), ER membrane (No1) (r_2522No1)
   diglyceride (1-18:0, 2-16:1) [endoplasmic reticulum membrane] + CDP-ethanolamine [endoplasmic reticulum membrane] + 0.00469755 prot_P22140 [cytoplasm] → H+ [endoplasmic reticulum membrane] + CMP [endoplasmic reticulum membrane] + phosphatidylethanolamine (1-18:0, 2-16:1) [endoplasmic reticulum membrane]
   Genes: EPT1 [YHR123W]

81. PE methyltransferase (1-18:0, 2-16:1), ER membrane (arm) (arm_r_2490)
   S-adenosyl-L-methionine + phosphatidylethanolamine (1-18:0, 2-16:1) → pmet_r_2490  (endoplasmic reticulum membrane)
   Genes: CHO2 [YGR157W] or OPI3 [YJR073C]

82. cholinephosphotransferase (1-18:0, 2-16:1), ER membrane (arm) (arm_r_2530)
   diglyceride (1-18:0, 2-16:1) + CDP-choline → pmet_r_2530  (endoplasmic reticulum membrane)
   Genes: EPT1 [YHR123W] or CPT1 [YNL130C]

83. 1-acyl-sn-glycerol-3-phosphate acyltransferase (1-18:0, 2-18:1), ER membrane (arm) (arm_r_2337)
   oleoyl-CoA + 1-acyl-sn-glycerol 3-phosphate (18:0) → pmet_r_2337  (endoplasmic reticulum membrane)
   Genes: SLC1 [YDL052C] or ALE1 [YOR175C]

84. glycerol-3-phosphate acyltransferase (18:1), ER membrane (No1) (r_2311No1)
   oleoyl-CoA [endoplasmic reticulum membrane] + glycerol 3-phosphate [endoplasmic reticulum membrane] + 0.0030259 prot_P36148 [cytoplasm] → coenzyme A [endoplasmic reticulum membrane] + 1-acyl-sn-glycerol 3-phosphate (18:1) [endoplasmic reticulum membrane]
   Genes: GPT2 [YKR067W]

85. 1-acyl-sn-glycerol-3-phosphate acyltransferase (1-18:1, 2-16:1), ER membrane (No1) (r_2338No1)
   palmitoleoyl-CoA(4-) [endoplasmic reticulum membrane] + 1-acyl-sn-glycerol 3-phosphate (18:1) [endoplasmic reticulum membrane] + 8.23045e-06 prot_Q08548 [cytoplasm] → coenzyme A [endoplasmic reticulum membrane] + phosphatidate (1-18:1, 2-16:1) [endoplasmic reticulum membrane]
   Genes: ALE1 [YOR175C]

86. 1-acyl-sn-glycerol-3-phosphate acyltransferase (1-18:1, 2-18:1), ER membrane (arm) (arm_r_2339)
   oleoyl-CoA + 1-acyl-sn-glycerol 3-phosphate (18:1) → pmet_r_2339  (endoplasmic reticulum membrane)
   Genes: SLC1 [YDL052C] or ALE1 [YOR175C]

87. dihydroxyacetone phosphate acyltransferase (16:0), ER membrane (arm) (arm_r_2312)
   palmitoyl-CoA + dihydroxyacetone phosphate → pmet_r_2312  (endoplasmic reticulum membrane)
   Genes: SCT1 [YBL011W] or GPT2 [YKR067W]

88. dihydroxyacetone phosphate acyltransferase (16:1), ER membrane (arm) (arm_r_2313)
   palmitoleoyl-CoA(4-) + dihydroxyacetone phosphate → pmet_r_2313  (endoplasmic reticulum membrane)
   Genes: SCT1 [YBL011W] or GPT2 [YKR067W]

89. dihydroxyacetone phosphate acyltransferase (18:0), ER membrane (No1) (r_2314No1)
   stearoyl-CoA [endoplasmic reticulum membrane] + dihydroxyacetone phosphate [endoplasmic reticulum membrane] + 0.0030259 prot_P36148 [cytoplasm] → coenzyme A [endoplasmic reticulum membrane] + acylglycerone phosphate (18:0) [endoplasmic reticulum membrane]
   Genes: GPT2 [YKR067W]

90. acyl dhap reductase (18:0), ER membrane (No1) (r_2326No1)
   H+ [endoplasmic reticulum membrane] + NADPH [endoplasmic reticulum membrane] + acylglycerone phosphate (18:0) [endoplasmic reticulum membrane] + 0.128512 prot_P40471 [cytoplasm] → NADP(+) [endoplasmic reticulum membrane] + 1-acyl-sn-glycerol 3-phosphate (18:0) [endoplasmic reticulum membrane]
   Genes: AYR1 [YIL124W]

91. dihydroxyacetone phosphate acyltransferase (18:1), ER membrane (No1) (r_2315No1)
   oleoyl-CoA [endoplasmic reticulum membrane] + dihydroxyacetone phosphate [endoplasmic reticulum membrane] + 0.0030259 prot_P36148 [cytoplasm] → coenzyme A [endoplasmic reticulum membrane] + acylglycerone phosphate (18:1) [endoplasmic reticulum membrane]
   Genes: GPT2 [YKR067W]

92. acyl dhap reductase (18:1), ER membrane (No1) (r_2327No1)
   H+ [endoplasmic reticulum membrane] + NADPH [endoplasmic reticulum membrane] + acylglycerone phosphate (18:1) [endoplasmic reticulum membrane] + 0.128512 prot_P40471 [cytoplasm] → NADP(+) [endoplasmic reticulum membrane] + 1-acyl-sn-glycerol 3-phosphate (18:1) [endoplasmic reticulum membrane]
   Genes: AYR1 [YIL124W]

93. glycerol-3-phosphate acyltransferase (16:0), lipid particle (No1) (r_2316No1)
   glycerol 3-phosphate [lipid particle] + palmitoyl-CoA [lipid particle] + 0.0030259 prot_P36148 [cytoplasm] → coenzyme A [lipid particle] + 1-acyl-sn-glycerol 3-phosphate (16:0) [lipid particle]
   Genes: GPT2 [YKR067W]

94. 1-acyl-sn-glycerol-3-phosphate acyltransferase (1-16:0, 2-18:1), lipid particle (arm) (arm_r_2340)
   oleoyl-CoA + 1-acyl-sn-glycerol 3-phosphate (16:0) → pmet_r_2340  (lipid particle)
   Genes: SLC1 [YDL052C] or TGL4 [YKR089C] or TGL5 [YOR081C]

95. glycerol-3-phosphate acyltransferase (16:1), lipid particle (No1) (r_2317No1)
   glycerol 3-phosphate [lipid particle] + palmitoleoyl-CoA(4-) [lipid particle] + 0.0030259 prot_P36148 [cytoplasm] → coenzyme A [lipid particle] + 1-acyl-sn-glycerol 3-phosphate (16:1) [lipid particle]
   Genes: GPT2 [YKR067W]

96. 1-acyl-sn-glycerol-3-phosphate acyltransferase (1-16:1, 2-18:1), lipid particle (arm) (arm_r_2341)
   oleoyl-CoA + 1-acyl-sn-glycerol 3-phosphate (16:1) → pmet_r_2341  (lipid particle)
   Genes: SLC1 [YDL052C] or TGL4 [YKR089C] or TGL5 [YOR081C]

97. glycerol-3-phosphate acyltransferase (18:0), lipid particle (No1) (r_2318No1)
   glycerol 3-phosphate [lipid particle] + stearoyl-CoA [lipid particle] + 0.0030259 prot_P36148 [cytoplasm] → coenzyme A [lipid particle] + 1-acyl-sn-glycerol 3-phosphate (18:0) [lipid particle]
   Genes: GPT2 [YKR067W]

98. 1-acyl-sn-glycerol-3-phosphate acyltransferase (1-18:0, 2-18:1), lipid particle (arm) (arm_r_2342)
   oleoyl-CoA + 1-acyl-sn-glycerol 3-phosphate (18:0) → pmet_r_2342  (lipid particle)
   Genes: SLC1 [YDL052C] or TGL4 [YKR089C] or TGL5 [YOR081C]

99. glycerol-3-phosphate acyltransferase (18:1), lipid particle (No1) (r_2319No1)
   glycerol 3-phosphate [lipid particle] + oleoyl-CoA [lipid particle] + 0.0030259 prot_P36148 [cytoplasm] → coenzyme A [lipid particle] + 1-acyl-sn-glycerol 3-phosphate (18:1) [lipid particle]
   Genes: GPT2 [YKR067W]

100. 1-acyl-sn-glycerol-3-phosphate acyltransferase (1-18:1, 2-18:1), lipid particle (arm) (arm_r_2343)
   oleoyl-CoA + 1-acyl-sn-glycerol 3-phosphate (18:1) → pmet_r_2343  (lipid particle)
   Genes: SLC1 [YDL052C] or TGL4 [YKR089C] or TGL5 [YOR081C]

101. dihydroxyacetone phosphate acyltransferase (16:0), lipid particle (No1) (r_2320No1)
   dihydroxyacetone phosphate [lipid particle] + palmitoyl-CoA [lipid particle] + 0.0030259 prot_P36148 [cytoplasm] → coenzyme A [lipid particle] + acylglycerone phosphate (16:0) [lipid particle]
   Genes: GPT2 [YKR067W]

102. acyl dhap reductase (16:0), lipid particle (No1) (r_2328No1)
   H+ [lipid particle] + acylglycerone phosphate (16:0) [lipid particle] + NADPH [lipid particle] + 0.128512 prot_P40471 [cytoplasm] → 1-acyl-sn-glycerol 3-phosphate (16:0) [lipid particle] + NADP(+) [lipid particle]
   Genes: AYR1 [YIL124W]

103. dihydroxyacetone phosphate acyltransferase (16:1), lipid particle (No1) (r_2321No1)
   dihydroxyacetone phosphate [lipid particle] + palmitoleoyl-CoA(4-) [lipid particle] + 0.0030259 prot_P36148 [cytoplasm] → coenzyme A [lipid particle] + acylglycerone phosphate (16:1) [lipid particle]
   Genes: GPT2 [YKR067W]

104. acyl dhap reductase (16:1), lipid particle (No1) (r_2329No1)
   H+ [lipid particle] + acylglycerone phosphate (16:1) [lipid particle] + NADPH [lipid particle] + 0.128512 prot_P40471 [cytoplasm] → 1-acyl-sn-glycerol 3-phosphate (16:1) [lipid particle] + NADP(+) [lipid particle]
   Genes: AYR1 [YIL124W]